Cysteine Metabolism in an organism or community that the file does not name
Subsystem of SRR9275362.asm1 (Gibbons-Lab/2021_microbiome_course_data), a genome-scale metabolic model of an organism or community that the file does not name. It holds 13 reactions and 12 genes.
The model file names no subsystems; reactions are grouped by the subsystem or pathway that their identifiers have in BiGG, VMH, KEGG or MetaCyc, so a group may be only a fragment of its pathway.

1. 3-sulfino-alanine transaminase (irreversible) (3SALATAi), EC 2.6.1.1
   3-Sulfino-L-alanine + 2-Oxoglutarate + H+ ⇌ 3-Sulfinopyruvate + L-Glutamate  (cytosol)
   Genes: k141_11_143

2. Alanyl aminopeptidase (cys-gly) (AMPTASECG), EC 3.4.11.1, 3.4.11.2, 3.4.11.23, 3.4.13.-, 3.4.13.18
   Cys Gly + H2O → L-Cysteine + Glycine  (cytosol)
   Genes: k141_19_42 or k141_3_6

3. Cysteine Desulfhydrase (CYSDS), EC 4.4.1.1, 4.4.1.28, 4.4.1.8
   L-Cysteine + H2O → Hydrogen sulfide + Ammonium + Pyruvate  (cytosol)
   Genes: k141_12_108 or k141_12_126 or k141_21_311

4. Cysteine synthase (CYSS), EC 2.5.1.47, 2.5.1.65
   O-Acetyl-L-serine + Hydrogen sulfide → Acetate + L-Cysteine + H+  (cytosol)
   Genes: k141_12_107 or k141_21_361

5. Cysteine desulfurase (CYSDSF)
   L-Cysteine ⇌ L-Alanine + Sulfur  (cytosol)
   Genes: k141_21_231

6. Cysteine transaminase (CYSTA), EC 2.6.1.1, 2.6.1.3
   2-Oxoglutarate + L-Cysteine → L-Glutamate + Mercaptopyruvate  (cytosol)
   Genes: k141_11_143 or k141_30_16

7. Cysteine synthase (CYSS_2), EC 2.5.1.47, 2.5.1.65
   O-Acetyl-L-serine + Hydrogen sulfide → Acetate + L-Cysteine + H+  (cytosol)
   Genes: k141_12_107

8. ASPA2
   3-Sulfino-L-alanine + 2-Oxoglutarate + H+ → 3-Sulfinopyruvate + L-Glutamate  (cytosol)
   Genes: k141_11_143

9. Serine O-acetyltransferase (SERAT), EC 2.3.1.30
   Acetyl-CoA + L-Serine ⇌ O-Acetyl-L-serine + CoA  (cytosol)
   Genes: k141_20_116 or k141_4_6

10. Cysteine synthase  Thiosulfate (AHSERL4), EC 2.5.1.47, 2.5.1.49, 4.2.99.8
   O-Acetyl-L-serine + Reduced thioredoxin + Thiosulfate → Acetate + L-Cysteine + H+ + Sulfite + Oxidized thioredoxin  (cytosol)
   Genes: k141_12_107 or k141_21_361

11. O-acetyl-L-serine sulfhydrylase (SLCYSS), EC 2.5.1.47
   O-Acetyl-L-serine + Thiosulfate → Acetate + S-Sulfo-L-cysteine  (cytosol)
   Genes: k141_12_107 or k141_12_126

12. S-sulfo-L-cysteine sulfite lyase (SCYSSL)
   2 Reduced glutathione + S-Sulfo-L-cysteine → L-Cysteine + Oxidized glutathione + H+ + Sulfite  (cytosol)

13. Phosphoadenylyl-sulfate reductase (thioredoxin) (PAPSR), EC 1.8.4.8
   3'-Phosphoadenylyl sulfate + Reduced thioredoxin → 2 H+ + Adenosine 3',5'-bisphosphate + Sulfite + Oxidized thioredoxin  (cytosol)